EMBL GEMs Pseudobutyrivibrio ruminis HUN009: Central Metabolism
Organism: Pseudobutyrivibrio ruminis HUN009
5 reactions and 3 genes.
The model file names no subsystems; reactions are grouped by the subsystem or pathway that their identifiers have in BiGG, VMH, KEGG or MetaCyc, so a group may be only a fragment of its pathway.

- Butanoyl-CoA <=> Isobutyryl-CoA in the cytosol. Isobutyryl-CoA mutase (EC 5.4.99.13), no gene assigned.
- Myo-Inositol + NAD+ => H+ + NADH + 2-Inosose in the cytosol. Inositol 2-dehydrogenase (EC 1.1.1.18), encoded by WP_033152131.1.
- Acetoacetate + Succinyl-CoA => Acetoacetyl-CoA + Succinate in the cytosol. 3-oxoacid CoA-transferase (Succinyl-CoA: acetoacetate) (EC 2.8.3.5), encoded by WP_033153764.1.
- Menaquinone 8 [cytosol] + Succinate [cytosol] + 2 H+ [periplasm] => Fumarate [cytosol] + 2 H+ [cytosol] + Menaquinol 8 [cytosol]. Fumarate reductase / succinate dehydrogenase (irreversible) (periplasmic, membrane potential dissipating), no gene assigned.
- ATP + Phosphate + Pyruvate => AMP + H+ + Phosphoenolpyruvate + Diphosphate in the cytosol. Pyruvate,phosphate dikinase. (EC 2.7.9.1), encoded by WP_033153813.1.